Pp12_14_07_ (auz107/DS_Lab): Histidine Metabolism
Organism: Pseudomonas putida KT2440
15 reactions and 16 genes.

1. ATP phosphoribosyltransferase reversible (ATPPRTr)
   ATP + 5-Phospho-alpha-D-ribose 1-diphosphate ⇌ Diphosphate + 1-(5-Phosphoribosyl)-ATP  (cytoplasm)
   Genes: PP_0965

2. phosphoribosyl-ATP pyrophosphatase (PRATPP), EC 3.6.1.31
   H2O + 1-(5-Phosphoribosyl)-ATP → H+ + Diphosphate + 1-(5-Phosphoribosyl)-AMP  (cytoplasm)
   Genes: PP_5015

3. phosphoribosyl-AMP cyclohydrolase (PRAMPC), EC 3.5.4.19
   H2O + 1-(5-Phosphoribosyl)-AMP → 1-(5-Phosphoribosyl)-5-[(5-phosphoribosylamino)methylideneamino]imidazole-4-carboxamide  (cytoplasm)
   Genes: PP_5014

4. 1-(5-phosphoribosyl)-5-[(5-phosphoribosylamino)methylideneamino)imidazole-4-carboxamide isomerase (irreversible) (PRMICIi)
   1-(5-Phosphoribosyl)-5-[(5-phosphoribosylamino)methylideneamino]imidazole-4-carboxamide → 5-[(5-phospho-1-deoxyribulos-1-ylamino)methylideneamino]-1-(5-phosphoribosyl)imidazole-4-carboxamide  (cytoplasm)
   Genes: PP_0292

5. Imidazole-glycerol-3-phosphate synthase (IG3PS), EC 2.4.2.-, 4.1.3.-, 4.3.2.
   L-Glutamine + 5-[(5-phospho-1-deoxyribulos-1-ylamino)methylideneamino]-1-(5-phosphoribosyl)imidazole-4-carboxamide → 5-Amino-1-(5-Phospho-D-ribosyl)imidazole-4-carboxamide + D-erythro-1-(Imidazol-4-yl)glycerol 3-phosphate + L-Glutamate + H+  (cytoplasm)
   Genes: PP_0293 and PP_0290

6. imidazoleglycerol-phosphate dehydratase (IGPDH), EC 4.2.1.19
   D-erythro-1-(Imidazol-4-yl)glycerol 3-phosphate → H2O + 3-(Imidazol-4-yl)-2-oxopropyl phosphate  (cytoplasm)
   Genes: PP_0289

7. histidinol-phosphate transaminase reversible (HSTPTr), EC 2.6.1.9
   L-Glutamate + 3-(Imidazol-4-yl)-2-oxopropyl phosphate ⇌ 2-Oxoglutarate + L-Histidinol phosphate  (cytoplasm)
   Genes: PP_0967

8. histidinol-phosphatase (HISTP), EC 3.1.3.15
   H2O + L-Histidinol phosphate → L-Histidinol + Phosphate  (cytoplasm)
   Genes: PP_0059

9. histidinol dehydrogenase (HISTD), EC 1.1.1.23
   H2O + L-Histidinol + 2 NAD+ → 3 H+ + L-Histidine + 2 NADH  (cytoplasm)
   Genes: PP_0966

10. histidase (HISD)
   L-Histidine → Ammonium + Urocanate  (cytoplasm)
   Genes: PP_5032

11. urocanase (URCN), EC 4.2.1.49
   H2O + Urocanate → 4-Imidazolone-5-propanoate  (cytoplasm)
   Genes: PP_5033

12. imidazolonepropionase (IZPN), EC 3.5.2, 3.5.2.7
   4-Imidazolone-5-propanoate + H2O → N-Formimidoyl-L-glutamate + H+  (cytoplasm)
   Genes: PP_5030

13. N-formimino-L-glutamate inimohydrolase (FORGLUIH), EC 3.5.3.13
   N-Formimidoyl-L-glutamate + 2 H+ + H2O → N-Formyl-L-glutamate + Ammonia  (cytoplasm)
   Genes: PP_5036

14. N-Formyl-L-glutamate amidohydrolase (NFORGLUAH), EC 3.5.1.68
   N-Formyl-L-glutamate + H2O → Formate + L-Glutamate + 2 H+  (cytoplasm)
   Genes: PP_5029

15. Histidyl-tRNA synthetase (HISTRS), EC 6.1.1.21
   ATP + L-Histidine + tRNA(His) → AMP + L-Histidyl-tRNA(His) + Diphosphate  (cytoplasm)
   Genes: PP_0854